One subsystem of unknown_taxon_SEED_model (freiburgermsu/CommScores), a genome-scale metabolic model of an organism or community that the file does not name: 5 reactions and 44 genes.
The model file names no subsystems; reactions are grouped by the subsystem or pathway that their identifiers have in BiGG, VMH, KEGG or MetaCyc, so a group may be only a fragment of its pathway.

1. glycerol NAD plus 2 oxidoreductase, EC 1.1.1.6
   NAD + Glycerol <=> NADH + H+ + Glycerone  (cytosol)
   Genes: RP2_S7_assembly.RAST.CDS.1680 or RP2_S7_assembly.RAST.CDS.1680_mRNA or RP2_S7_assembly.RAST.CDS.1908 or RP2_S7_assembly.RAST.CDS.1908_mRNA or RP2_S7_assembly.RAST.CDS.3189 or RP2_S7_assembly.RAST.CDS.3189_mRNA or RP2_S7_assembly.RAST.CDS.4828 or RP2_S7_assembly.RAST.CDS.4828_mRNA

2. ATP:glycerone phosphotransferase, EC 2.7.1.29
   ATP + Glycerone => ADP + H+ + Glycerone-phosphate  (cytosol)
   Genes: RP2_S7_assembly.RAST.CDS.3184 or RP2_S7_assembly.RAST.CDS.3184_mRNA

3. ATP:glycerol 3-phosphotransferase, EC 2.7.1.30
   ATP + Glycerol => ADP + H+ + Glycerol-3-phosphate  (cytosol)
   Genes: RP2_S7_assembly.RAST.CDS.2698 or RP2_S7_assembly.RAST.CDS.2698_mRNA or RP2_S7_assembly.RAST.CDS.561 or RP2_S7_assembly.RAST.CDS.561_mRNA

4. Glycerol:NAD+ oxidoreductase, EC 1.1.1.-, 1.1.1.1, 1.1.1.21
   NAD + Glycerol <=> NADH + H+ + D-Glyceraldehyde  (cytosol)
   Genes: RP2_S7_assembly.RAST.CDS.1262 or RP2_S7_assembly.RAST.CDS.2679 or RP2_S7_assembly.RAST.CDS.2679_mRNA or RP2_S7_assembly.RAST.CDS.2839 or RP2_S7_assembly.RAST.CDS.2839_mRNA or RP2_S7_assembly.RAST.CDS.2849 or RP2_S7_assembly.RAST.CDS.2849_mRNA or RP2_S7_assembly.RAST.CDS.385 or RP2_S7_assembly.RAST.CDS.386 or RP2_S7_assembly.RAST.CDS.4595 or RP2_S7_assembly.RAST.CDS.4897 or RP2_S7_assembly.RAST.CDS.4897_mRNA or RP2_S7_assembly.RAST.CDS.556 or RP2_S7_assembly.RAST.CDS.556_mRNA or RP2_S7_assembly.RAST.CDS.659 or RP2_S7_assembly.RAST.CDS.659_mRNA

5. D-Glyceraldehyde:NAD+ oxidoreductase, EC 1.2.1.3
   H2O + NAD + D-Glyceraldehyde => NADH + 2 H+ + Glycerate  (cytosol)
   Genes: RP2_S7_assembly.RAST.CDS.1355 or RP2_S7_assembly.RAST.CDS.1355_mRNA or RP2_S7_assembly.RAST.CDS.1633 or RP2_S7_assembly.RAST.CDS.1633_mRNA or RP2_S7_assembly.RAST.CDS.2034 or RP2_S7_assembly.RAST.CDS.2034_mRNA or RP2_S7_assembly.RAST.CDS.2194 or RP2_S7_assembly.RAST.CDS.2194_mRNA or RP2_S7_assembly.RAST.CDS.3262 or RP2_S7_assembly.RAST.CDS.3262_mRNA or RP2_S7_assembly.RAST.CDS.3342 or RP2_S7_assembly.RAST.CDS.3342_mRNA or RP2_S7_assembly.RAST.CDS.4407 or RP2_S7_assembly.RAST.CDS.4407_mRNA

Genes: RP2_S7_assembly.RAST.CDS.1680, RP2_S7_assembly.RAST.CDS.1680_mRNA, RP2_S7_assembly.RAST.CDS.1908, RP2_S7_assembly.RAST.CDS.1908_mRNA, RP2_S7_assembly.RAST.CDS.3189, RP2_S7_assembly.RAST.CDS.3189_mRNA, RP2_S7_assembly.RAST.CDS.4828, RP2_S7_assembly.RAST.CDS.4828_mRNA, RP2_S7_assembly.RAST.CDS.2698, RP2_S7_assembly.RAST.CDS.2698_mRNA, RP2_S7_assembly.RAST.CDS.561, RP2_S7_assembly.RAST.CDS.561_mRNA, RP2_S7_assembly.RAST.CDS.1262, RP2_S7_assembly.RAST.CDS.2679, RP2_S7_assembly.RAST.CDS.2679_mRNA, RP2_S7_assembly.RAST.CDS.2839, RP2_S7_assembly.RAST.CDS.2839_mRNA, RP2_S7_assembly.RAST.CDS.2849, RP2_S7_assembly.RAST.CDS.2849_mRNA, RP2_S7_assembly.RAST.CDS.385, RP2_S7_assembly.RAST.CDS.386, RP2_S7_assembly.RAST.CDS.4595, RP2_S7_assembly.RAST.CDS.4897, RP2_S7_assembly.RAST.CDS.4897_mRNA, RP2_S7_assembly.RAST.CDS.556, RP2_S7_assembly.RAST.CDS.556_mRNA, RP2_S7_assembly.RAST.CDS.659, RP2_S7_assembly.RAST.CDS.659_mRNA, RP2_S7_assembly.RAST.CDS.3184, RP2_S7_assembly.RAST.CDS.3184_mRNA, RP2_S7_assembly.RAST.CDS.1355, RP2_S7_assembly.RAST.CDS.1355_mRNA, RP2_S7_assembly.RAST.CDS.1633, RP2_S7_assembly.RAST.CDS.1633_mRNA, RP2_S7_assembly.RAST.CDS.2034, RP2_S7_assembly.RAST.CDS.2034_mRNA, RP2_S7_assembly.RAST.CDS.2194, RP2_S7_assembly.RAST.CDS.2194_mRNA, RP2_S7_assembly.RAST.CDS.3262, RP2_S7_assembly.RAST.CDS.3262_mRNA, RP2_S7_assembly.RAST.CDS.3342, RP2_S7_assembly.RAST.CDS.3342_mRNA, RP2_S7_assembly.RAST.CDS.4407, RP2_S7_assembly.RAST.CDS.4407_mRNA

Subsystem: Glycerolipid metabolism